One subsystem of Gut microbiome atlas model msp_0168, a genome-scale metabolic model of Firmicutes bacterium CAG:194 (metagenomic species pangenome msp_0168): 16 reactions.
The model file names no subsystems; reactions are grouped by the subsystem or pathway that their identifiers have in BiGG, VMH, KEGG or MetaCyc, so a group may be only a fragment of its pathway.

1. (R)-Mevalonate:NAD+ oxidoreductase (CoA-acetylating), EC 1.1.1.88
   2 NAD + CoA + Mevalonic acid <=> 2 NADH + 2 H+ + HMG-CoA  (cytosol)

2. ATP:(R)-5-phosphomevalonate phosphotransferase, EC 2.7.4.2
   ATP + 5-phosphomevalonate <=> ADP + 5-diphosphomevalonate  (cytosol)

3. ATP:(R)-5-diphosphomevalonate carboxy-lyase (dehydrating), EC 4.1.1.33
   ATP + 5-diphosphomevalonate => ADP + Phosphate + CO2 + Isopentenyldiphosphate  (cytosol)

4. Isopentenyl-diphosphate delta3-delta2-isomerase, EC 5.3.3.2
   Isopentenyldiphosphate <=> DMAPP  (cytosol)

5. Dimethylallyl-diphosphate:isopentenyl-diphosphate, EC 2.5.1.1, 2.5.1.10, 2.5.1.29
   Isopentenyldiphosphate + DMAPP => PPi + Geranyldiphosphate  (cytosol)

6. Geranyl-diphosphate:isopentenyl-diphosphate geranyltrans-transferase, EC 2.5.1.1, 2.5.1.10, 2.5.1.29
   Isopentenyldiphosphate + Geranyldiphosphate => PPi + Farnesyldiphosphate  (cytosol)

7. trans,trans-Farnesyl-diphosphate:isopentenyl-diphosphate, EC 2.5.1.29
   Isopentenyldiphosphate + Farnesyldiphosphate => PPi + Geranylgeranyl diphosphate  (cytosol)

8. Hexaprenyl-pyrophosphate-synthase, EC 2.5.1.83
   3 Isopentenyldiphosphate + Farnesyldiphosphate => 3 PPi + all-trans-Hexaprenyl diphosphate  (cytosol)

9. di-trans,poly-cis-Decaprenyl-diphosphate:isopentenyl-diphosphate, EC 2.5.1.31
   7 Isopentenyldiphosphate + trans,trans,cis-Geranylgeranyl diphosphate => 7 PPi + Bactoprenyl diphosphate  (cytosol)

10. CTP: 2-C-Methyl-D-erythritol 4-phosphate cytidylyltransferase, EC 2.7.7.60
   CTP + 2-C-methyl-D-erythritol4-phosphate <=> PPi + 4--cytidine5-diphospho-2-C-methyl-D-erythritol  (cytosol)

11. ATP: 4-(Cytidine 5'-diphospho)-2-C-methyl-D-erythritol, EC 2.7.1.148
   ATP + 4--cytidine5-diphospho-2-C-methyl-D-erythritol <=> ADP + 2-phospho-4--cytidine5-diphospho-2-C-methyl-D-erythritol  (cytosol)

12. 2-Phospho-4-(cytidine 5'-diphospho)-2-C-methyl-D-erythritol, EC 4.6.1.12
   CMP + 2-C-methyl-D-erythritol2-4-cyclodiphosphate => 2-phospho-4--cytidine5-diphospho-2-C-methyl-D-erythritol  (cytosol)

13. 1-Deoxy-D-xylulose-5-phosphate isomeroreductase, EC 1.1.1.267
   NADP + 2-C-methyl-D-erythritol4-phosphate <=> NADPH + H+ + 1-deoxy-D-xylulose5-phosphate  (cytosol)

14. (E)-4-hydroxy-3-methylbut-2-en-1-yl-diphosphate:oxidized ferredoxinoxidoreductase (hydrating), EC 1.17.7.1
   2-C-methyl-D-erythritol2-4-cyclodiphosphate + 2 Reducedferredoxin <=> H2O + 1-Hydroxy-2-methyl-2-butenyl 4-diphosphate + 2 Oxidizedferredoxin  (cytosol)

15. isopentenyl-diphosphate:NAD(P)+ oxidoreductase, EC 1.17.1.2
   NADPH + H+ + 1-Hydroxy-2-methyl-2-butenyl 4-diphosphate => H2O + NADP + Isopentenyldiphosphate  (cytosol)

16. 1-hydroxy-2-methyl-2-(E)-butenyl 4-diphosphate reductase (dmpp), EC 1.17.1.2
   NADH + H+ + 1-Hydroxy-2-methyl-2-butenyl 4-diphosphate => H2O + NAD + DMAPP  (cytosol)

Subsystem: Terpenoid backbone biosynthesis